GFM_MEintmetabat6647_SEED_model (celawson87/reverseEcology): Fatty acid biosynthesis
Organism: an organism or community that the file does not name
15 reactions and 5 genes.
The model file names no subsystems; reactions are grouped by the subsystem or pathway that their identifiers have in BiGG, VMH, KEGG or MetaCyc, so a group may be only a fragment of its pathway.

- H+ + NADH + (2E)-Hexadecenoyl-[acp] => hexadecanoyl-acp + NAD in the cytosol_0. Hexadecanoyl-[acyl-carrier protein]:malonyl-CoA (EC 1.3.1.9), encoded by kb|g.236123.CDS.155.
- (R)-3-Hydroxyoctanoyl-[acyl-carrier protein] + NADP <=> H+ + 3-oxooctanoyl-acp + NADPH in the cytosol_0. (3R)-3-Hydroxyoctanoyl-[acyl-carrier-protein]:NADP+ oxidoreductase (EC 2.3.1.86), encoded by kb|g.236123.CDS.715 or kb|g.236123.CDS.381 or kb|g.236123.CDS.154.
- HMA + NADP <=> H+ + 3-oxotetradecanoyl-acp + NADPH in the cytosol_0. (3R)-3-Hydroxytetradecanoyl-[acyl-carrier-protein]:NADP+ (EC 2.3.1.86), encoded by kb|g.236123.CDS.715 or kb|g.236123.CDS.381 or kb|g.236123.CDS.154.
- H+ + (2E)-Dodecenoyl-[acp] + NADH => Dodecanoyl-ACP + NAD in the cytosol_0. Dodecanoyl-[acyl-carrier protein]:malonyl-CoA (EC 1.3.1.9), encoded by kb|g.236123.CDS.155.
- H+ + NADH + But-2-enoyl-[acyl-carrier protein] => Butyryl-ACP + NAD in the cytosol_0. Butyryl-[acyl-carrier protein]:malonyl-CoA (EC 1.3.1.9), encoded by kb|g.236123.CDS.155.
- NADP + D-3-Hydroxyhexanoyl-[acp] <=> H+ + 3-Oxohexanoyl-[acp] + NADPH in the cytosol_0. (3R)-3-Hydroxyhexanoyl-[acyl-carrier-protein]:NADP+ oxidoreductase (EC 2.3.1.86), encoded by kb|g.236123.CDS.715 or kb|g.236123.CDS.381 or kb|g.236123.CDS.154.
- NADP + D-3-Hydroxydodecanoyl-[acp] <=> 3-oxododecanoyl-acp + H+ + NADPH in the cytosol_0. (3R)-3-Hydroxydodecanoyl-[acyl-carrier-protein]:NADP+ oxidoreductase (EC 2.3.1.86), encoded by kb|g.236123.CDS.715 or kb|g.236123.CDS.381 or kb|g.236123.CDS.154.
- R-3-hydroxypalmitoyl-acyl-carrierprotein- + NADP <=> 3-oxohexadecanoyl-acp + H+ + NADPH in the cytosol_0. (3R)-3-Hydroxypalmitoyl-[acyl-carrier-protein]:NADP+ oxidoreductase (EC 2.3.1.86), encoded by kb|g.236123.CDS.715 or kb|g.236123.CDS.381 or kb|g.236123.CDS.154.
- (2E)-Octenoyl-[acp] + H+ + NADH => Octanoyl-ACP + NAD in the cytosol_0. Octanoyl-[acyl-carrier protein]:malonyl-CoA (EC 1.3.1.9), encoded by kb|g.236123.CDS.155.
- H+ + (2E)-Tetradecenoyl-[acp] + NADH => NAD + Myristoyl-ACP in the cytosol_0. Tetradecanoyl-[acyl-carrier protein]:malonyl-CoA (EC 1.3.1.9), encoded by kb|g.236123.CDS.155.
- ATP + H2CO3 + Acetyl-CoA <=> H+ + Phosphate + ADP + Malonyl-CoA in the cytosol_0. Acetyl-CoA:carbon-dioxide ligase (ADP-forming) (EC 6.4.1.2), encoded by kb|g.236123.CDS.23.
- H+ + NADH + (2E)-Hexenoyl-[acp] => Hexanoyl-ACP + NAD in the cytosol_0. Hexanoyl-[acyl-carrier protein]:malonyl-CoA (EC 1.3.1.9), encoded by kb|g.236123.CDS.155.
- NADP + (R)-3-Hydroxybutanoyl-[acyl-carrier protein] <=> H+ + Acetoacetyl-ACP + NADPH in the cytosol_0. (3R)-3-Hydroxybutanoyl-[acyl-carrier protein]:NADP+ oxidoreductase (EC 2.3.1.86), encoded by kb|g.236123.CDS.715 or kb|g.236123.CDS.381 or kb|g.236123.CDS.154.
- (R)-3-Hydroxydecanoyl-[acyl-carrier protein] + NADP <=> H+ + 3-oxodecanoyl-acp + NADPH in the cytosol_0. (3R)-3-Hydroxydecanoyl-[acyl-carrier-protein]:NADP+ oxidoreductase (EC 2.3.1.86), encoded by kb|g.236123.CDS.715 or kb|g.236123.CDS.381 or kb|g.236123.CDS.154.
- (2E)-Decenoyl-[acp] + H+ + NADH => Decanoyl-ACP + NAD in the cytosol_0. Decanoyl-[acyl-carrier protein]:malonyl-CoA (EC 1.3.1.9), encoded by kb|g.236123.CDS.155.